One subsystem of SRR9222117.asm1 (Gibbons-Lab/2021_microbiome_course_data), a genome-scale metabolic model of an organism or community that the file does not name: 17 reactions and 21 genes.
The model file names no subsystems; reactions are grouped by the subsystem or pathway that their identifiers have in BiGG, VMH, KEGG or MetaCyc, so a group may be only a fragment of its pathway.

1. Aminopropanol dehydrogenase reversible, EC 1.1.1.75, 2.3.1.37
   Aminoacetone + H+ + NADH <=> 1-Aminopropan-2-ol + NAD+  (cytosol)
   Genes: k141_19_30

2. Aspartate kinase, EC 2.7.2.4
   L-Aspartate + ATP <=> 4-Phospho-L-aspartate + ADP  (cytosol)
   Genes: k141_188_26 or k141_87_50

3. Aspartate-semialdehyde dehydrogenase, EC 1.2.1.11
   L-Aspartate 4-semialdehyde + NADP+ + Phosphate <=> 4-Phospho-L-aspartate + H+ + NADPH  (cytosol)
   Genes: k141_188_25 or k141_87_51

4. L-allo-threonine dehydrogenase, EC 1.1.1.381
   L-Allo-threonine + NADP+ <=> L-2-Amino-3-oxobutanoate + H+ + NADPH  (cytosol)

5. Homoserine dehydrogenase (NADPH), EC 1.1.1.3
   L-Homoserine + NADP+ <=> L-Aspartate 4-semialdehyde + H+ + NADPH  (cytosol)
   Genes: k141_188_26

6. Dihydrodipicolinate synthase
   L-Aspartate 4-semialdehyde + Pyruvate => 2,3-Dihydrodipicolinate + 2 H2O + H+  (cytosol)
   Genes: k141_188_24 or k141_87_49 or k141_90_27

7. Dihydrodipicolinate reductase (NADPH), EC 1.3.1.26
   2,3-Dihydrodipicolinate + H+ + NADPH => NADP+ + 2,3,4,5-Tetrahydrodipicolinate  (cytosol)
   Genes: k141_115_93 or k141_188_23

8. Tetrahydrodipicolinate succinylase, EC 2.3.1.117
   H2O + Succinyl-CoA + 2,3,4,5-Tetrahydrodipicolinate => CoA + N-Succinyl-2-L-amino-6-oxoheptanedioate  (cytosol)
   Genes: k141_188_22

9. Succinyldiaminopimelate transaminase, EC 2.6.1.17
   2-Oxoglutarate + N-Succinyl-LL-2,6-diaminoheptanedioate <=> L-Glutamate + N-Succinyl-2-L-amino-6-oxoheptanedioate  (cytosol)
   Genes: k141_117_2 or k141_79_220 or k141_89_15

10. Phospho-L-threonine phosphatase (periplasmic), EC 3.1.3
   H2O + L-Threonine O-3-phosphate => Phosphate + L-Threonine  (periplasm)
   Genes: k141_79_36

11. Succinyl-diaminopimelate desuccinylase, EC 3.5.1.18
   H2O + N-Succinyl-LL-2,6-diaminoheptanedioate => LL-2,6-Diaminoheptanedioate + Succinate  (cytosol)

12. Diaminopimelate epimerase, EC 5.1.1.7
   LL-2,6-Diaminoheptanedioate <=> Meso-2,6-Diaminoheptanedioate  (cytosol)
   Genes: k141_150_15

13. Diaminopimelate decarboxylase, EC 4.1.1.20
   Meso-2,6-Diaminoheptanedioate + H+ => CO2 + L-Lysine  (cytosol)
   Genes: k141_188_27

14. Lysine decarboxylase, EC 4.1.1.18
   H+ + L-Lysine => 1,5-Diaminopentane + CO2  (cytosol)
   Genes: k141_23_32

15. L-allo-Threonine Aldolase
   L-Allo-threonine => Acetaldehyde + Glycine  (cytosol)
   Genes: k141_158_261

16. Threonine synthase, EC 4.2.3.1
   H2O + O-Phospho-L-homoserine => Phosphate + L-Threonine  (cytosol)

17. Threonine aldolase, EC 4.1.2.48, 4.1.2.5
   L-Threonine => Acetaldehyde + Glycine  (cytosol)
   Genes: k141_157_14 or k141_158_261 or k141_69_83

Genes: k141_19_30, k141_188_25, k141_87_51, k141_188_26, k141_87_50, k141_188_27, k141_150_15, k141_115_93, k141_188_23, k141_188_24, k141_87_49, k141_90_27, k141_23_32, k141_79_36, k141_117_2, k141_79_220, k141_89_15, k141_188_22, k141_157_14, k141_158_261, k141_69_83

Subsystem: Threonine and Lysine Metabolism